Transport [c, vm] in Saccharomyces cerevisiae S288C
Subsystem of The Consensus Genome-Scale Metabolic Model of Yeast (hongzhonglu/digital_cell_course), a genome-scale metabolic model of Saccharomyces cerevisiae S288C. It holds 14 reactions and 1 gene.

1. H2O transport, cytoplasm-vacuolar membrane
   H2O [cytoplasm] ⇌ H2O [vacuolar membrane]
   MetaNetX MNXR98641

2. phosphate transport, cytoplasm-vacuolar membrane
   phosphate [cytoplasm] ⇌ phosphate [vacuolar membrane]
   Genes: PHO91 [YNR013C]
   MetaNetX MNXR102871

3. H+ transport, cytoplasm-vacuolar membrane
   H+ [cytoplasm] ⇌ H+ [vacuolar membrane]
   MetaNetX MNXR100765

4. ATP transport, cytoplasm-vacuolar membrane
   ATP [cytoplasm] ⇌ ATP [vacuolar membrane]
   MetaNetX MNXR96140

5. ADP transport, cytoplasm-vacuolar membrane
   ADP [cytoplasm] ⇌ ADP [vacuolar membrane]
   MetaNetX MNXR95484

6. carbon dioxide transport, cytoplasm-vacuolar membrane
   CO2 [cytoplasm] ⇌ CO2 [vacuolar membrane]
   MetaNetX MNXR96810

7. 1-phosphatidyl-1D-myo-inositol 3,5-bisphosphate (1-16:0, 2-16:1) transport, vacuolar membrane-cytoplasm
   1-phosphatidyl-1D-myo-inositol 3,5-bisphosphate (1-16:0, 2-16:1) [vacuolar membrane] ⇌ 1-phosphatidyl-1D-myo-inositol 3,5-bisphosphate (1-16:0, 2-16:1) [cytoplasm]

8. 1-phosphatidyl-1D-myo-inositol 3,5-bisphosphate (1-16:1, 2-16:1) transport, vacuolar membrane-cytoplasm
   1-phosphatidyl-1D-myo-inositol 3,5-bisphosphate (1-16:1, 2-16:1) [vacuolar membrane] ⇌ 1-phosphatidyl-1D-myo-inositol 3,5-bisphosphate (1-16:1, 2-16:1) [cytoplasm]

9. 1-phosphatidyl-1D-myo-inositol 3,5-bisphosphate (1-18:0, 2-16:1) transport, vacuolar membrane-cytoplasm
   1-phosphatidyl-1D-myo-inositol 3,5-bisphosphate (1-18:0, 2-16:1) [vacuolar membrane] ⇌ 1-phosphatidyl-1D-myo-inositol 3,5-bisphosphate (1-18:0, 2-16:1) [cytoplasm]

10. 1-phosphatidyl-1D-myo-inositol 3,5-bisphosphate (1-18:1, 2-16:1) transport, vacuolar membrane-cytoplasm
   1-phosphatidyl-1D-myo-inositol 3,5-bisphosphate (1-18:1, 2-16:1) [vacuolar membrane] ⇌ 1-phosphatidyl-1D-myo-inositol 3,5-bisphosphate (1-18:1, 2-16:1) [cytoplasm]

11. 1-phosphatidyl-1D-myo-inositol 3,5-bisphosphate (1-16:0, 2-18:1) transport, vacuolar membrane-cytoplasm
   1-phosphatidyl-1D-myo-inositol 3,5-bisphosphate (1-16:0, 2-18:1) [vacuolar membrane] ⇌ 1-phosphatidyl-1D-myo-inositol 3,5-bisphosphate (1-16:0, 2-18:1) [cytoplasm]

12. 1-phosphatidyl-1D-myo-inositol 3,5-bisphosphate (1-16:1, 2-18:1) transport, vacuolar membrane-cytoplasm
   1-phosphatidyl-1D-myo-inositol 3,5-bisphosphate (1-16:1, 2-18:1) [vacuolar membrane] ⇌ 1-phosphatidyl-1D-myo-inositol 3,5-bisphosphate (1-16:1, 2-18:1) [cytoplasm]

13. 1-phosphatidyl-1D-myo-inositol 3,5-bisphosphate (1-18:0, 2-18:1) transport, vacuolar membrane-cytoplasm
   1-phosphatidyl-1D-myo-inositol 3,5-bisphosphate (1-18:0, 2-18:1) [vacuolar membrane] ⇌ 1-phosphatidyl-1D-myo-inositol 3,5-bisphosphate (1-18:0, 2-18:1) [cytoplasm]

14. 1-phosphatidyl-1D-myo-inositol 3,5-bisphosphate (1-18:1, 2-18:1) transport, vacuolar membrane-cytoplasm
   1-phosphatidyl-1D-myo-inositol 3,5-bisphosphate (1-18:1, 2-18:1) [vacuolar membrane] ⇌ 1-phosphatidyl-1D-myo-inositol 3,5-bisphosphate (1-18:1, 2-18:1) [cytoplasm]